Pentose and glucuronate interconversions in Peptostreptococcus stomatis DSM 17678
Subsystem of Peptostreptococcus_stomatis_DSM_17678 (TobyL98/RP2_gutFBA), a genome-scale metabolic model of Peptostreptococcus stomatis DSM 17678. It holds 3 reactions and 3 genes.

reaction | equation | compartment | EC | gene rule | PMID
L-ribulose-5-phosphate 3-epimerase | L-Ribulose 5-phosphate <-> L-Xylulose 5-phosphate | cytosol | - | 596315.3.peg.1453 | -
UDPglucoseNAD+ oxidoreductase | H2O + 2 NAD+ + UDPglucose <-> 3 H+ + 2 NADH + UDP-D-glucuronate | cytosol | - | g.2602.peg.1211 | -
xylose isomerase | aldehydo-D-xylose <-> D-xylulose | cytosol | 5.3.1.5 | g.2602.peg.745 | -

Genes: 596315.3.peg.1453, g.2602.peg.1211, g.2602.peg.745